# De Novo Triacylglycerol Biosynthesis TG(18:1(9Z)/22:5(7Z,10Z,13Z,16Z,19Z)/22:6(4Z,7Z,10Z,13Z,16Z,19Z)) (SMP0022548, PW023423)

Organism: Homo sapiens
Category: Metabolic

## Summary
A triglyceride (TG, triacylglycerol, TAG, or triacylglyceride) is an ester derived from glycerol and three fatty acids. Triglycerides are the main constituents of body fat in humans and other animals, as well as vegetable fat. They are also present in the blood to enable the bidirectional transference of adipose fat and blood glucose from the liver, and are a major component of human skin oils. (Wikipedia) De novo biosynthesis of triglycerides is also known as the phosphatidic acid pathway, and it is mainly associated with the liver and adipose tissue. All membrane-localized enzymes are coloured dark green in the image. First, dihydroxyacetone phosphate (or glycerone phosphate) from glycolysis is used by the cytosolic enzyme glycerol-3-phosphate dehydrogenase [NAD(+)] to synthesize sn-glycerol 3-phosphate. Second, the mitochondrial outer membrane enzyme glycerol-3-phosphate acyltransferase esterifies an acyl-group to the sn-1 position of sn-glycerol 3-phosphate to form 1-acyl-sn-glycerol 3-phosphate (lysophosphatidic acid or LPA). The next three steps are localized to the endoplasmic reticulum membrane. The enzyme 1-acyl-sn-glycerol-3-phosphate acyltransferase converts LPA into phosphatidic acid (1,2-diacyl-sn-glycerol 3-phosphate) by esterifying an acyl-group to the sn-2 position of the glycerol backbone. Next, magnesium-dependent phosphatidate phosphatase catalyzes the conversion of phosphatidic acid into diacylglycerol. Last, the enzyme diacylglycerol O-acyltransferase synthesizes triacylglycerol from diacylglycerol and a fatty acyl-CoA.

## Proteins
Glycerol-3-phosphate acyltransferase 1, mitochondrial (GPAM, Q9HCL2); Glycerol-3-phosphate dehydrogenase [NAD(+)], cytoplasmic (GPD1, P21695); 1-acyl-sn-glycerol-3-phosphate acyltransferase alpha (AGPAT1, Q99943); Diacylglycerol O-acyltransferase 1 (DGAT1, O75907); Phosphatidate phosphatase LPIN1 (LPIN1, Q14693)

## Metabolites
Clupanodonoyl-CoA; Coenzyme A; DG(18:1(9Z)/22:5(7Z,10Z,13Z,16Z,19Z)/0:0); Dihydroxyacetone phosphate; Docosahexaenoyl-CoA; Glycerol 3-phosphate; Hydrogen Ion; LPA(18:1(9Z)/0:0); NAD; NADH; Oleoyl-CoA; PA(18:1(9Z)/22:5(7Z,10Z,13Z,16Z,19Z)); Phosphate; TG(18:1(9Z)/22:5(7Z,10Z,13Z,16Z,19Z)/22:6(4Z,7Z,10Z,13Z,16Z,19Z)); Water

## Reactions
1. NADH + Dihydroxyacetone phosphate + Hydrogen Ion => NAD + Glycerol 3-phosphate; catalysed by Glycerol-3-phosphate dehydrogenase [NAD(+)], cytoplasmic (GPD1)
2. Oleoyl-CoA + Glycerol 3-phosphate => Coenzyme A + LPA(18:1(9Z)/0:0); catalysed by Glycerol-3-phosphate acyltransferase 1, mitochondrial (GPAM)
3. Clupanodonoyl-CoA + LPA(18:1(9Z)/0:0) => Coenzyme A + PA(18:1(9Z)/22:5(7Z,10Z,13Z,16Z,19Z)); catalysed by 1-acyl-sn-glycerol-3-phosphate acyltransferase alpha (AGPAT1)
4. Water + PA(18:1(9Z)/22:5(7Z,10Z,13Z,16Z,19Z)) => DG(18:1(9Z)/22:5(7Z,10Z,13Z,16Z,19Z)/0:0) + Phosphate; catalysed by Phosphatidate phosphatase LPIN1 (LPIN1)
5. Docosahexaenoyl-CoA + DG(18:1(9Z)/22:5(7Z,10Z,13Z,16Z,19Z)/0:0) => Coenzyme A + TG(18:1(9Z)/22:5(7Z,10Z,13Z,16Z,19Z)/22:6(4Z,7Z,10Z,13Z,16Z,19Z)); catalysed by Diacylglycerol O-acyltransferase 1 (DGAT1)

## Linked pathways
Glycolysis via Dihydroxyacetone phosphate

## References
PMID 18238778, PMID 21873652, PMID 16214399, PMID 8944226, PMID 24549054, PMID 7772607, PMID 14702039, PMID 17974005